Phenylalanine, tyrosine and tryptophan biosynthesis in an organism or community that the file does not name
Subsystem of NL_bin_36_pep (JianfengLiu1/Biohydrogen_GEMs_iMeta), a genome-scale metabolic model of an organism or community that the file does not name. It holds 3 reactions and 2 genes.
The model file names no subsystems; reactions are grouped by the subsystem or pathway that their identifiers have in BiGG, VMH, KEGG or MetaCyc, so a group may be only a fragment of its pathway.

1. Anthranilate synthase 2 (ANS2), EC 4.1.3.27
   Chorismate + Ammonium → Anthranilate + H2O + H+ + Pyruvate  (cytosol)

2. ARNO
   L-Arogenate + NAD+ → CO2 + H+ + NADH + L-Tyrosine  (cytosol)
   Genes: NL_bin_36_GM001248

3. L-Arogenate hydro-lyase (AROH), EC 4.2.1.51, 4.2.1.91
   L-Arogenate → CO2 + H2O + L-Phenylalanine  (cytosol)
   Genes: NL_bin_36_GM001253

Genes: NL_bin_36_GM001248, NL_bin_36_GM001253